Path2Models BMID000000142247: Taurine and hypotaurine metabolism
Organism: Phaeobacter gallaeciensis (strain 2.10)
7 reactions and 13 genes.
The model assigns no subsystems; reactions are grouped by the KEGG pathway of their KEGG reaction, so a group may be only a fragment of its pathway. Arrows are two-way because the pipeline did not curate directions.

1. L-Alanine:NAD+ oxidoreductase (deaminating), EC 1.4.1.1
   H2O + L-alanine zwitterion + NAD(+) <-> H(+) + NADH(2-) + NH4(+) + pyruvate  (intracellular)
   Genes: PGA2_c28310 or PGA2_c21960

2. L-glutamate:NAD+ oxidoreductase (deaminating), EC 1.4.1.2, 1.4.1.3, 1.4.1.4
   H2O + NAD(+) + L-glutamate <-> H(+) + NADH(2-) + NH4(+) + 2-oxoglutarate  (intracellular)
   Genes: PGA2_c08470 or PGA2_c12780 or PGA2_c20100 or PGA2_c34280 or PGA2_c34290

3. Taurine, 2-oxoglutarate:O2 oxidoreductase (sulfite-forming), EC 1.14.11.17
   CO(2) + ammonioacetaldehyde + succinate(2-) + HSO(3)(-) <-> 2-oxoglutarate + taurine + dioxygen  (intracellular)
   Genes: PGA2_c01660

4. (5-L-glutamyl)-peptide:taurine 5-glutamyltransferase, EC 2.3.2.2
   taurine + (5-L-Glutamyl)-peptide <-> a peptide + 5-Glutamyl-taurine  (intracellular)
   Genes: PGA2_c26250 or PGA2_c31480

5. acetyl-CoA:phosphate acetyltransferase, EC 2.3.1.8
   CoA + acetyl phosphate(2-) <-> acetyl-CoA(4-) + phosphate  (intracellular)
   Genes: PGA2_c26790

6. acetyl-phosphate:sulfite S-acetyltransferase (acyl-phosphate hydrolysing, 2-oxoethyl-forming), EC 2.3.3.15
   acetyl phosphate(2-) + HSO(3)(-) <-> sulfoacetaldehyde + phosphate  (intracellular)
   Genes: PGA2_c26760

7. ATP:acetate phosphotransferase, EC 2.7.2.1, 2.7.2.15
   acetyl phosphate(2-) + ADP <-> acetate + ATP  (intracellular)
   Genes: PGA2_c26780

Genes: PGA2_c28310, PGA2_c21960, PGA2_c08470, PGA2_c12780, PGA2_c20100, PGA2_c34280, PGA2_c34290, PGA2_c01660, PGA2_c26790, PGA2_c26760, PGA2_c26250, PGA2_c31480, PGA2_c26780